# Carbon fixation in photosynthetic organisms - Listeria monocytogenes CFSAN006122
KEGG pathway lmv00710
Organism: Listeria monocytogenes CFSAN006122 (Prokaryotes > Bacteria > Bacilli > Listeria)
The steps and any description are KEGG's general ones. This genome's genes are matched to them by orthology.
Class: Metabolism > Energy metabolism

## Reductive pentose phosphate cycle (Calvin cycle) (module M00165, partly present)
1) CO2 + D-Ribulose 1,5-bisphosphate => 3-Phospho-D-glycerate. Reaction R00024. No gene is listed for this step.
2) 3-Phospho-D-glycerate => 3-Phospho-D-glyceroyl phosphate. ATP + 3-Phospho-D-glycerate <=> ADP + 3-Phospho-D-glyceroyl phosphate (R01512, EC 2.7.2.3). Catalysed by phosphoglycerate kinase: pgk (Y193_03430).
3) 3-Phospho-D-glyceroyl phosphate => D-Glyceraldehyde 3-phosphate. D-Glyceraldehyde 3-phosphate + Orthophosphate + NAD+ <=> 3-Phospho-D-glyceroyl phosphate + NADH + H+ (R01061, EC 1.2.1.12). Catalysed by glyceraldehyde 3-phosphate dehydrogenase (phosphorylating): gap (Y193_03425).
4) D-Glyceraldehyde 3-phosphate <=> Glycerone phosphate (R01015, EC 5.3.1.1). Catalysed by triosephosphate isomerase (TIM): Y193_03435, Y193_14055.
5) D-Glyceraldehyde 3-phosphate + Glycerone phosphate => D-Fructose 1,6-bisphosphate. D-Fructose 1,6-bisphosphate <=> Glycerone phosphate + D-Glyceraldehyde 3-phosphate (R01068, EC 4.1.2.13). Catalysed by fructose-bisphosphate aldolase, class II: Y193_04820, Y193_04825, Y193_13985.
6) D-Fructose 1,6-bisphosphate => D-Fructose 6-phosphate. D-Fructose 1,6-bisphosphate + H2O <=> D-Fructose 6-phosphate + Orthophosphate (R00762, EC 3.1.3.11). Catalysed by fructose-1,6-bisphosphatase III: Y193_11630.
7) D-Fructose 6-phosphate + D-Glyceraldehyde 3-phosphate <=> D-Erythrose 4-phosphate + D-Xylulose 5-phosphate (R01067, EC 2.2.1.1). Catalysed by transketolase: tkt (Y193_02305), tkt (Y193_09180), Y193_10575, Y193_10580, tkt (Y193_14075).
8) D-Erythrose 4-phosphate + Glycerone phosphate => Sedoheptulose 1,7-bisphosphate. Sedoheptulose 1,7-bisphosphate <=> Glycerone phosphate + D-Erythrose 4-phosphate (R01829, EC 4.1.2.13). Catalysed by fructose-bisphosphate aldolase, class II: Y193_04820, Y193_04825, Y193_13985.
9) From the product of step 7: D-Erythrose 4-phosphate + D-Fructose 6-phosphate => Sedoheptulose 7-phosphate + D-Glyceraldehyde 3-phosphate. Sedoheptulose 7-phosphate + D-Glyceraldehyde 3-phosphate <=> D-Erythrose 4-phosphate + D-Fructose 6-phosphate (R08575, EC 2.2.1.2). Catalysed by transaldolase: fsa (Y193_01870), fsa (Y193_14070).
10) From the product of step 8: Sedoheptulose 1,7-bisphosphate => Sedoheptulose 7-phosphate. Reaction R01845. No gene is listed for this step.
11) Sedoheptulose 7-phosphate + D-Glyceraldehyde 3-phosphate <=> D-Ribose 5-phosphate + D-Xylulose 5-phosphate (R01641, EC 2.2.1.1). Catalysed by transketolase: tkt, Y193_10575, Y193_10580.
12) D-Ribose 5-phosphate <=> D-Ribulose 5-phosphate (R01056, EC 5.3.1.6). Catalysed by ribose 5-phosphate isomerase A: rpiA (Y193_10870); ribose 5-phosphate isomerase B: rpiB (Y193_02230), rpiB (Y193_02295), rpiB (Y193_13240), rpiB (Y193_14060).
13) From the product of step 11: D-Xylulose 5-phosphate => D-Ribulose 5-phosphate. D-Ribulose 5-phosphate <=> D-Xylulose 5-phosphate (R01529, EC 5.1.3.1). Catalysed by ribulose-phosphate 3-epimerase: Y193_02300, Y193_02310, Y193_06475, rpe (Y193_13205), Y193_13235.
14) D-Ribulose 5-phosphate => D-Ribulose 1,5-bisphosphate. Reaction R01523. No gene is listed for this step.

## Further reactions
  Pyruvate => Phosphoenolpyruvate. ATP + Pyruvate + Orthophosphate <=> AMP + Phosphoenolpyruvate + Diphosphate (R00206, EC 2.7.9.1). Catalysed by pyruvate, orthophosphate dikinase: ppdK (Y193_06225).
